Glycerophospholipid metabolism in Enterococcus faecium E1575
Subsystem of AGORA2 Enterococcus faecium E1575, a genome-scale metabolic model of Enterococcus faecium E1575, version 2.01. It holds 112 reactions and 19 genes.

1. 14-methyl-hexa-decanoyl-ACP[acyl-carrier-protein] transferase (AIHPDCOATA), EC 2.3.1.180
   14-methyl-hexa-decanoyl-ACP + Coenzyme A ⇌ acyl carrier protein + fa12coa,Anteiso-C17:0 CoA Anteisoheptadecanoyl-CoA  (cytosol)
   Genes: OI9_RS06305

2. 2-methylbutanoyl-CoA[acyl-carrier-protein] transferase (2MBCOATA), EC 2.3.1.180
   2-methylbutanoyl-CoA(4-) + acyl carrier protein ⇌ 2-methylbutanoyl-ACP,2-methylbutyryl-ACP + Coenzyme A  (cytosol)
   Genes: OI9_RS06305

3. 12-methyl-tetra-decanoyl-ACP[acyl-carrier-protein] transferase (AIPDCOATA), EC 2.3.1.180
   12-methyl-tetra-decanoyl-ACP + Coenzyme A ⇌ acyl carrier protein + fa4coa,Anteiso-C15:0 CoA Anteisopentadecanoyl-CoA  (cytosol)
   Genes: OI9_RS06305

4. 2-methylpropionyl-CoA[acyl-carrier-protein] transferase (IBCOATA), EC 2.3.1.180
   acyl carrier protein + isobutyryl-CoA(4-) ⇌ 2-methylpropionyl-ACP,isobutyryl-ACP + Coenzyme A  (cytosol)
   Genes: OI9_RS06305

5. 14-methyl-pentadecanoyl-ACP[acyl-carrier-protein] transferase (IHDCOATA), EC 2.3.1.180
   14-methyl-pentadecanoyl-ACP + Coenzyme A ⇌ acyl carrier protein + fa6coa,Iso-C16:0 CoA Isohexadecanoyl-CoA  (cytosol)
   Genes: OI9_RS06305

6. 15-methyl-hexa-decanoyl-ACP[acyl-carrier-protein] transferase (IHPDCOATA), EC 2.3.1.180
   15-methyl-hexa-decanoyl-ACP + Coenzyme A ⇌ acyl carrier protein + fa11coa, Iso-C17:0 CoA Isoheptadecanoyl-CoA  (cytosol)
   Genes: OI9_RS06305

7. 13-methyl-tetra-decanoyl-ACP[acyl-carrier-protein] transferase (IPDCOATA), EC 2.3.1.180
   13-methyl-tetra-decanoyl-ACP + Coenzyme A ⇌ acyl carrier protein + fa3coa,Iso-C15:0 CoA Isopentadecanoyl-CoA  (cytosol)
   Genes: OI9_RS06305

8. 12-methyl-tridecanoyl-ACP[acyl-carrier-protein] transferase (ITDCOATA), EC 2.3.1.180
   12-methyl-tridecanoyl-ACP + Coenzyme A ⇌ acyl carrier protein + fa1coa,Iso-C14:0 CoA Isotetradecanoyl-CoA  (cytosol)
   Genes: OI9_RS06305

9. 3-methylbutanoyl-CoA[acyl-carrier-protein] transferase (IVCOATA), EC 2.3.1.180
   acyl carrier protein + Isovaleryl-CoA ⇌ 3-methylbutanoyl-ACP,isovaleryl-ACP + Coenzyme A  (cytosol)
   Genes: OI9_RS06305

10. hexadecanoyl-ACP[acyl-carrier-protein] transferase (PMTCOATA), EC 2.3.1.180
   Coenzyme A + Palmitoyl-ACP (n-C16:0ACP) ⇌ acyl carrier protein + Palmitoyl-CoA (n-C16:0CoA)  (cytosol)
   Genes: OI9_RS06305

11. stearyl-ACP[acyl-carrier-protein] transferase (STCOATA), EC 2.3.1.180
   Coenzyme A + Octadecanoyl-ACP (n-C18:0ACP) ⇌ acyl carrier protein + Stearoyl-CoA (n-C18:0CoA)  (cytosol)
   Genes: OI9_RS06305

12. tetradecanoyl-ACP[acyl-carrier-protein] transferase (TDCOATA), EC 2.3.1.180
   Coenzyme A + Myristoyl-ACP (n-C14:0ACP) ⇌ acyl carrier protein + Tetradecanoyl-CoA (n-C14:0CoA)  (cytosol)
   Genes: OI9_RS06305

13. myristoyl-1-acylglycerol-3-phosphate O-acyltransferase (ACOAAGPAT140), EC 2.3.1.51
   1-tetradecanoyl-sn-glycerol 3-phosphate + Tetradecanoyl-CoA (n-C14:0CoA) → Coenzyme A + 1,2-ditetradecanoyl-sn-glycerol 3-phosphate  (cytosol)
   Genes: OI9_RS15815

14. CDP-diacylglycerol synthetase (n-C14:0) (DASYN140), EC 2.7.7.41
   CTP + proton + 1,2-ditetradecanoyl-sn-glycerol 3-phosphate → CDP-1,2-ditetradecanoylglycerol + Diphosphate  (cytosol)
   Genes: OI9_RS10445

15. Phosphatidylglycerol synthase (n-C14:0) (PGSA140), EC 2.7.8.5
   CDP-1,2-ditetradecanoylglycerol + Glycerol 3-phosphate → CMP + proton + Phosphatidylglycerophosphate (ditetradecanoyl, n-C14:0)  (cytosol)
   Genes: OI9_RS17210 or OI9_RS16555

16. stearoyl-1-acylglycerol-3-phosphate O-acyltransferase (ACOAAGPAT180), EC 2.3.1.51
   1-octadecanoyl-sn-glycerol 3-phosphate + Stearoyl-CoA (n-C18:0CoA) → Coenzyme A + 1,2-dioctadecanoyl-sn-glycerol 3-phosphate  (cytosol)
   Genes: OI9_RS15815

17. CDP-diacylglycerol synthetase (n-C18:0) (DASYN180), EC 2.7.7.41
   CTP + proton + 1,2-dioctadecanoyl-sn-glycerol 3-phosphate → CDP-1,2-dioctadecanoylglycerol + Diphosphate  (cytosol)
   Genes: OI9_RS10445

18. Phosphatidylglycerol synthase (n-C18:0) (PGSA180), EC 2.7.8.5
   CDP-1,2-dioctadecanoylglycerol + Glycerol 3-phosphate → CMP + proton + Phosphatidylglycerophosphate (dioctadecanoyl, n-C18:0)  (cytosol)
   Genes: OI9_RS17210 or OI9_RS16555

19. phosphatidylglycerol phosphate phosphatase (n-C18:0) (PGPP180), EC 3.1.3.27
   Water + Phosphatidylglycerophosphate (dioctadecanoyl, n-C18:0) → Phosphatidylglycerol (dioctadecanoyl, n-C18:0) + hydrogenphosphate  (cytosol)

20. stearoyl-cardiolipin synthase (CLPNS180), EC 2.7.8.-
   2 Phosphatidylglycerol (dioctadecanoyl, n-C18:0) ⇌ cardiolipin (tetraoctadecanoyl, n-C18:0) + Glycerol  (cytosol)
   Genes: OI9_RS07615 or OI9_RS11730

21. myristoyl-cardiolipin synthase (CLPNS140), EC 2.7.8.-
   2 Phosphatidylglycerol (ditetradecanoyl, n-C14:0) ⇌ cardiolipin (tetratetradecanoyl, n-C14:0) + Glycerol  (cytosol)
   Genes: OI9_RS11730 or OI9_RS07615

22. palmitoyl-cardiolipin synthase (CLPNS160), EC 2.7.8.-
   2 Phosphatidylglycerol (dihexadecanoyl, n-C16:0) ⇌ cardiolipin (tetrahexadecanoyl, n-C16:0) + Glycerol  (cytosol)
   Genes: OI9_RS07615 or OI9_RS11730

23. anteisopentadecanoyl-cardiolipin synthase (CLPNSAI15), EC 2.7.8.-
   2 Phosphatidylglycerol (12-methyl-tetradecanoyl, anteiso-C15) ⇌ cardiolipin (12-methyl-tetradecanoyl, anteiso-C15) + Glycerol  (cytosol)
   Genes: OI9_RS07615 or OI9_RS11730

24. anteisoheptadecanoyl-cardiolipin synthase (CLPNSAI17), EC 2.7.8.-
   2 Phosphatidylglycerol (14-methyl-hexadecanoyl, anteiso-C17) ⇌ cardiolipin (14-methyl-hexadecanoyl, anteiso-C17) + Glycerol  (cytosol)
   Genes: OI9_RS07615 or OI9_RS11730

25. isotetradecanoyl-cardiolipin synthase (CLPNSI14), EC 2.7.8.-
   2 Phosphatidylglycerol (12-methyltridecanoyl, iso-C14) ⇌ cardiolipin (12-methyl-tridecanoyl, iso-C14) + Glycerol  (cytosol)
   Genes: OI9_RS11730 or OI9_RS07615

26. isopentadecanoyl-cardiolipin synthase (CLPNSI15), EC 2.7.8.-
   2 Phosphatidylglycerol (13-methyltetradecanoyl, iso-C15) ⇌ cardiolipin (13-methyl-tetradecanoyl, iso-C15) + Glycerol  (cytosol)
   Genes: OI9_RS11730 or OI9_RS07615

27. isohexadecanoyl-cardiolipin synthase (CLPNSI16), EC 2.7.8.-
   2 Phosphatidylglycerol (14-methylpentadecanoyl, iso-C16) ⇌ cardiolipin (14-methyl-pentadecanoyl, iso-C16) + Glycerol  (cytosol)
   Genes: OI9_RS11730 or OI9_RS07615

28. isoheptadecanoyl-cardiolipin synthase (CLPNSI17), EC 2.7.8.-
   2 Phosphatidylglycerol (15-methyl-hexadecanoyl, iso-C17) ⇌ cardiolipin (15-methyl-hexadecanoyl, iso-C17) + Glycerol  (cytosol)
   Genes: OI9_RS11730 or OI9_RS07615

29. Glycerol dehydrogenase (GLYCDx), EC 1.1.1.6
   Glycerol + Nicotinamide adenine dinucleotide → glycerone + proton + Nicotinamide adenine dinucleotide - reduced  (cytosol)
   Genes: OI9_RS09660 or OI9_RS18615

30. Glycerol Kinase (GLYK), EC 2.7.1.30
   ATP + Glycerol → ADP + Glycerol 3-phosphate + proton  (cytosol)
   Genes: OI9_RS17230

31. glycerol-3-phosphate acyltransferase (C12:0) (G3PAT120), EC 2.3.1.15
   Dodecanoyl-ACP (n-C12:0ACP) + Glycerol 3-phosphate → 1-acyl-sn-glycerol 3-phosphate(2-) + acyl carrier protein  (cytosol)
   Genes: OI9_RS07965 and OI9_RS14060

32. 1-tetradecanoyl-sn-glycerol 3-phosphate O-acyltransferase (n-C12:0) (AGPAT120), EC 2.3.1.51
   1-acyl-sn-glycerol 3-phosphate(2-) + Dodecanoyl-ACP (n-C12:0ACP) → acyl carrier protein + 1,2-didodecanoyl-sn-glycerol 3-phosphate  (cytosol)
   Genes: OI9_RS15815

33. CDP-diacylglycerol synthetase (n-C12:0) (DASYN120), EC 2.7.7.41
   CTP + proton + 1,2-didodecanoyl-sn-glycerol 3-phosphate → CDP-1,2-didodecanoylglycerol + Diphosphate  (cytosol)
   Genes: OI9_RS10445

34. Phosphatidylglycerol synthase (n-C12:0) (PGSA120), EC 2.7.8.5
   CDP-1,2-didodecanoylglycerol + Glycerol 3-phosphate → CMP + proton + Phosphatidylglycerophosphate (didodecanoyl, n-C12:0)  (cytosol)
   Genes: OI9_RS17210 or OI9_RS16555

35. glycerol-3-phosphate acyltransferase (C14:0) (G3PAT140), EC 2.3.1.15
   Glycerol 3-phosphate + Myristoyl-ACP (n-C14:0ACP) → 1-tetradecanoyl-sn-glycerol 3-phosphate + acyl carrier protein  (cytosol)
   Genes: OI9_RS14060 and OI9_RS07965

36. 1-tetradecanoyl-sn-glycerol 3-phosphate O-acyltransferase (n-C14:0) (AGPAT140), EC 2.3.1.51
   1-tetradecanoyl-sn-glycerol 3-phosphate + Myristoyl-ACP (n-C14:0ACP) → acyl carrier protein + 1,2-ditetradecanoyl-sn-glycerol 3-phosphate  (cytosol)
   Genes: OI9_RS15815

37. glycerol-3-phosphate acyltransferase (C14:1) (G3PAT141), EC 2.3.1.15
   Glycerol 3-phosphate + cis-tetradec-7-enoyl-[acyl-carrier protein] (n-C14:1) → 1-tetradec-7-enoyl-sn-glycerol 3-phosphate + acyl carrier protein  (cytosol)
   Genes: OI9_RS07965 and OI9_RS14060

38. 1-tetradec-7-enoyl-sn-glycerol 3-phosphate O-acyltransferase (n-C14:1) (AGPAT141), EC 2.3.1.51
   1-tetradec-7-enoyl-sn-glycerol 3-phosphate + cis-tetradec-7-enoyl-[acyl-carrier protein] (n-C14:1) → acyl carrier protein + 1,2-ditetradec-7-enoyl-sn-glycerol 3-phosphate  (cytosol)
   Genes: OI9_RS15815

39. CDP-diacylglycerol synthetase (n-C14:1) (DASYN141), EC 2.7.7.41
   CTP + proton + 1,2-ditetradec-7-enoyl-sn-glycerol 3-phosphate → CDP-1,2-ditetradec-7-enoylglycerol + Diphosphate  (cytosol)
   Genes: OI9_RS10445

40. Phosphatidylglycerol synthase (n-C14:1) (PGSA141), EC 2.7.8.5
   CDP-1,2-ditetradec-7-enoylglycerol + Glycerol 3-phosphate → CMP + proton + Phosphatidylglycerophosphate (ditetradec-7-enoyl, n-C14:1)  (cytosol)
   Genes: OI9_RS17210 or OI9_RS16555

41. glycerol-3-phosphate acyltransferase (C16:0) (G3PAT160), EC 2.3.1.15
   Glycerol 3-phosphate + Palmitoyl-ACP (n-C16:0ACP) → 1-hexadecanoyl-sn-glycerol 3-phosphate + acyl carrier protein  (cytosol)
   Genes: OI9_RS07965 and OI9_RS14060

42. palmitoyl-1-acylglycerol-3-phosphate O-acyltransferase (ACOAAGPAT160), EC 2.3.1.51
   1-hexadecanoyl-sn-glycerol 3-phosphate + Palmitoyl-CoA (n-C16:0CoA) → Coenzyme A + 1,2-dihexadecanoyl-sn-glycerol 3-phosphate  (cytosol)
   Genes: OI9_RS15815

43. CDP-diacylglycerol synthetase (n-C16:0) (DASYN160), EC 2.7.7.41
   CTP + proton + 1,2-dihexadecanoyl-sn-glycerol 3-phosphate → CDP-1,2-dihexadecanoylglycerol + Diphosphate  (cytosol)
   Genes: OI9_RS10445

44. Phosphatidylglycerol synthase (n-C16:0) (PGSA160), EC 2.7.8.5
   CDP-1,2-dihexadecanoylglycerol + Glycerol 3-phosphate → CMP + proton + Phosphatidylglycerophosphate (dihexadecanoyl, n-C16:0)  (cytosol)
   Genes: OI9_RS17210 or OI9_RS16555

45. 1-hexadecanoyl-sn-glycerol 3-phosphate O-acyltransferase (n-C16:0) (AGPAT160), EC 2.3.1.51
   1-hexadecanoyl-sn-glycerol 3-phosphate + Palmitoyl-ACP (n-C16:0ACP) → acyl carrier protein + 1,2-dihexadecanoyl-sn-glycerol 3-phosphate  (cytosol)
   Genes: OI9_RS15815

46. glycerol-3-phosphate acyltransferase (C16:1) (G3PAT161), EC 2.3.1.15
   Glycerol 3-phosphate + cis-hexadec-9-enoyl-[acyl-carrier protein] (n-C16:1) → 1-hexadec-9-enoyl-sn-glycerol 3-phosphate + acyl carrier protein  (cytosol)
   Genes: OI9_RS07965 and OI9_RS14060

47. 1-hexadec-7-enoyl-sn-glycerol 3-phosphate O-acyltransferase (n-C16:1) (AGPAT161), EC 2.3.1.51
   1-hexadec-9-enoyl-sn-glycerol 3-phosphate + cis-hexadec-9-enoyl-[acyl-carrier protein] (n-C16:1) → acyl carrier protein + 1,2-dihexadec-9-enoyl-sn-glycerol 3-phosphate  (cytosol)
   Genes: OI9_RS15815

48. CDP-diacylglycerol synthetase (n-C16:1) (DASYN161), EC 2.7.7.41
   CTP + proton + 1,2-dihexadec-9-enoyl-sn-glycerol 3-phosphate → CDP-1,2-dihexadec-9-enoylglycerol + Diphosphate  (cytosol)
   Genes: OI9_RS10445

49. Phosphatidylglycerol synthase (n-C16:1) (PGSA161), EC 2.7.8.5
   CDP-1,2-dihexadec-9-enoylglycerol + Glycerol 3-phosphate → CMP + proton + Phosphatidylglycerophosphate (dihexadec-9-enoyl, n-C16:1)  (cytosol)
   Genes: OI9_RS17210 or OI9_RS16555

50. glycerol-3-phosphate acyltransferase (C18:0) (G3PAT180), EC 2.3.1.15
   Glycerol 3-phosphate + Octadecanoyl-ACP (n-C18:0ACP) → 1-octadecanoyl-sn-glycerol 3-phosphate + acyl carrier protein  (cytosol)
   Genes: OI9_RS14060 and OI9_RS07965

51. 1-octadecanoyl-sn-glycerol 3-phosphate O-acyltransferase (n-C18:0) (AGPAT180), EC 2.3.1.51
   1-octadecanoyl-sn-glycerol 3-phosphate + Octadecanoyl-ACP (n-C18:0ACP) → acyl carrier protein + 1,2-dioctadecanoyl-sn-glycerol 3-phosphate  (cytosol)
   Genes: OI9_RS15815

52. glycerol-3-phosphate acyltransferase (C18:1) (G3PAT181), EC 2.3.1.15
   Glycerol 3-phosphate + cis-octadec-11-enoyl-[acyl-carrier protein] (n-C18:1) → 1-octadec-11-enoyl-sn-glycerol 3-phosphate + acyl carrier protein  (cytosol)
   Genes: OI9_RS14060 and OI9_RS07965

53. 1-octadec-7-enoyl-sn-glycerol 3-phosphate O-acyltransferase (n-C18:1) (AGPAT181), EC 2.3.1.51
   1-octadec-11-enoyl-sn-glycerol 3-phosphate + cis-octadec-11-enoyl-[acyl-carrier protein] (n-C18:1) → acyl carrier protein + 1,2-dioctadec-11-enoyl-sn-glycerol 3-phosphate  (cytosol)
   Genes: OI9_RS15815

54. CDP-diacylglycerol synthetase (n-C18:1) (DASYN181), EC 2.7.7.41
   CTP + proton + 1,2-dioctadec-11-enoyl-sn-glycerol 3-phosphate → CDP-1,2-dioctadec-11-enoylglycerol + Diphosphate  (cytosol)
   Genes: OI9_RS10445

55. Phosphatidylglycerol synthase (n-C18:1) (PGSA181), EC 2.7.8.5
   CDP-1,2-dioctadec-11-enoylglycerol + Glycerol 3-phosphate → CMP + proton + Phosphatidylglycerophosphate (dioctadec-11-enoyl, n-C18:1)  (cytosol)
   Genes: OI9_RS16555 or OI9_RS17210

56. anteisopentadecanoyl-glycerol-3-phosphate O-acyltransferase (G3PATAI15), EC 2.3.1.15
   fa4coa,Anteiso-C15:0 CoA Anteisopentadecanoyl-CoA + Glycerol 3-phosphate + proton → 1-anteisopentadecanoyl-sn-glycerol 3-phosphate (12-methyl-tetradecanoyl, anteiso-C15) + Coenzyme A  (cytosol)
   Genes: OI9_RS07965 and OI9_RS14060

57. anteisopentadecanoyl-1-acylglycerol-3-phosphate O-acyltransferase (ACOAAGPATAI15), EC 2.3.1.51
   1-anteisopentadecanoyl-sn-glycerol 3-phosphate (12-methyl-tetradecanoyl, anteiso-C15) + fa4coa,Anteiso-C15:0 CoA Anteisopentadecanoyl-CoA → Coenzyme A + proton + 1,2-dianteisopentadecanoyl-sn-glycerol 3-phosphate (12-methyl-tetradecanoyl, anteiso-C15)  (cytosol)
   Genes: OI9_RS15815

58. anteisopentadecanoyl-phosphatidate cytidylyltransferase (DASYNAI15), EC 2.7.7.41
   CTP + proton + 1,2-dianteisopentadecanoyl-sn-glycerol 3-phosphate (12-methyl-tetradecanoyl, anteiso-C15) → CDP-1,2-dianteisopentadecanoylglycerol (12-methyl-tetradecanoyl, anteiso-C15) + Diphosphate  (cytosol)
   Genes: OI9_RS10445

59. anteisopentadecanoyl-CDPdiacylglycerolsn-glycerol-3-phosphate 3-phosphatidyltransferase (PGSAAI15), EC 2.7.8.5
   CDP-1,2-dianteisopentadecanoylglycerol (12-methyl-tetradecanoyl, anteiso-C15) + Glycerol 3-phosphate → CMP + proton + Phosphatidylglycerophosphate (12-methyl-tetradecanoyl, anteiso-C15)  (cytosol)
   Genes: OI9_RS17210 or OI9_RS16555

60. anteisoheptadecanoyl-glycerol-3-phosphate O-acyltransferase (G3PATAI17), EC 2.3.1.15
   fa12coa,Anteiso-C17:0 CoA Anteisoheptadecanoyl-CoA + Glycerol 3-phosphate → 1-anteisoheptadecanoyl-sn-glycerol 3-phosphate (14-methyl-hexadecanoyl, anteiso-C17) + Coenzyme A  (cytosol)
   Genes: OI9_RS14060 and OI9_RS07965

61. anteisoheptadecanoyl-1-acylglycerol-3-phosphate O-acyltransferase (ACOAAGPATAI17), EC 2.3.1.51
   1-anteisoheptadecanoyl-sn-glycerol 3-phosphate (14-methyl-hexadecanoyl, anteiso-C17) + fa12coa,Anteiso-C17:0 CoA Anteisoheptadecanoyl-CoA → Coenzyme A + 1,2-dianteisoheptadecanoyl-sn-glycerol 3-phosphate (14-methyl-hexadecanoyl, anteiso-C17)  (cytosol)
   Genes: OI9_RS15815

62. anteisoheptadecanoyl-phosphatidate cytidylyltransferase (DASYNAI17), EC 2.7.7.41
   CTP + proton + 1,2-dianteisoheptadecanoyl-sn-glycerol 3-phosphate (14-methyl-hexadecanoyl, anteiso-C17) → CDP-1,2-dianteisoheptadecanoylglycerol (14-methyl-hexadecanoyl, anteiso-C17) + Diphosphate  (cytosol)
   Genes: OI9_RS10445

63. anteisoheptadecanoyl-CDPdiacylglycerolsn-glycerol-3-phosphate 3-phosphatidyltransferase (PGSAAI17), EC 2.7.8.5
   CDP-1,2-dianteisoheptadecanoylglycerol (14-methyl-hexadecanoyl, anteiso-C17) + Glycerol 3-phosphate → CMP + proton + Phosphatidylglycerophosphate (14-methyl-hexadecanoyl, anteiso-C17)  (cytosol)
   Genes: OI9_RS16555 or OI9_RS17210

64. anteisoheptadecanoyl-Phosphatidylglycerophosphate phosphohydrolase (PGPPAI17), EC 3.1.3.27
   Water + Phosphatidylglycerophosphate (14-methyl-hexadecanoyl, anteiso-C17) → Phosphatidylglycerol (14-methyl-hexadecanoyl, anteiso-C17) + hydrogenphosphate  (cytosol)

65. anteisoheptadecanoyl-CDPdiacylglycerol-serine O-phosphatidyltransferase (PSSAAI17), EC 2.7.8.8
   CDP-1,2-dianteisoheptadecanoylglycerol (14-methyl-hexadecanoyl, anteiso-C17) + L-serine → CMP + proton + Phosphatidylserine (14-methyl-hexadecanoyl, anteiso-C17)  (cytosol)

66. anteisoheptadecanoyl-phosphatidylserine decarboxylase (PSDAI17), EC 4.1.1.65
   proton + Phosphatidylserine (14-methyl-hexadecanoyl, anteiso-C17) → Carbon dioxide + Phosphatidylethanolamine (14-methyl-hexadecanoyl, anteiso-C17)  (cytosol)

67. anteisoheptadecanoyl-phosphatidic acid phosphatase (PAAI17P), EC 3.1.3.4
   Water + 1,2-dianteisoheptadecanoyl-sn-glycerol 3-phosphate (14-methyl-hexadecanoyl, anteiso-C17) → 1,2-Dianteisoheptadecanoyl-sn-glycerol + hydrogenphosphate  (cytosol)

68. anteisoheptadecanoyl-UDP-glucosyltransferase (monoglucosyl) (AIHDUDPMG)
   1,2-Dianteisoheptadecanoyl-sn-glycerol + UDPglucose ⇌ proton + Monoglucosyl-1,2 dianteisoheptadecanoylglycerol + UDP  (cytosol)

69. anteisoheptadecanoyl-UDP-glucosyltransferase (diglucosyl) (AIHDUPDG)
   Monoglucosyl-1,2 dianteisoheptadecanoylglycerol + UDPglucose ⇌ Diglucosyl-1,2 dianteisoheptadecanoylglycerol + proton + UDP  (cytosol)

70. anteisoheptadecanoyl-Diacylglycerol kinase (IAHDGK), EC 2.7.1.107
   1,2-Dianteisoheptadecanoyl-sn-glycerol + ATP → ADP + proton + 1,2-dianteisoheptadecanoyl-sn-glycerol 3-phosphate (14-methyl-hexadecanoyl, anteiso-C17)  (cytosol)
   Genes: OI9_RS11505

71. isotetradecanoyl-glycerol-3-phosphate O-acyltransferase (G3PATI14), EC 2.3.1.15
   Glycerol 3-phosphate + proton + fa1coa,Iso-C14:0 CoA Isotetradecanoyl-CoA → 1-isotetradecanoyl-sn-glycerol 3-phosphate (12-methyl-tridecanoyl, iso-C14) + Coenzyme A  (cytosol)
   Genes: OI9_RS14060 and OI9_RS07965

72. isotetradecanoyl-1-acylglycerol-3-phosphate O-acyltransferase (ACOAAGPATI14), EC 2.3.1.51
   1-isotetradecanoyl-sn-glycerol 3-phosphate (12-methyl-tridecanoyl, iso-C14) + fa1coa,Iso-C14:0 CoA Isotetradecanoyl-CoA → Coenzyme A + proton + 1,2-diisotetradecanoyl-sn-glycerol 3-phosphate (12-methyl-tridecanoyl, iso-C14)  (cytosol)
   Genes: OI9_RS15815

73. isotetradecanoyl-phosphatidate cytidylyltransferase (DASYNI14), EC 2.7.7.41
   CTP + proton + 1,2-diisotetradecanoyl-sn-glycerol 3-phosphate (12-methyl-tridecanoyl, iso-C14) → CDP-1,2-diisotetradecanoylglycerol (12-methyl-tridecanoyl, iso-C14) + Diphosphate  (cytosol)
   Genes: OI9_RS10445

74. isotetradecanoyl-CDPdiacylglycerolsn-glycerol-3-phosphate 3-phosphatidyltransferase (PGSAI14), EC 2.7.8.5
   CDP-1,2-diisotetradecanoylglycerol (12-methyl-tridecanoyl, iso-C14) + Glycerol 3-phosphate → CMP + proton + Phosphatidylglycerophosphate (12-methyltridecanoyl, iso-C14)  (cytosol)
   Genes: OI9_RS16555 or OI9_RS17210

75. isopentadecanoyl-glycerol-3-phosphate O-acyltransferase (G3PATI15), EC 2.3.1.15
   Glycerol 3-phosphate + proton + fa3coa,Iso-C15:0 CoA Isopentadecanoyl-CoA → 1-isopentadecanoyl-sn-glycerol 3-phosphate (13-methyl-tetradecanoyl, iso-C15) + Coenzyme A  (cytosol)
   Genes: OI9_RS07965 and OI9_RS14060

76. isopentadecanoyl-1-acylglycerol-3-phosphate O-acyltransferase (ACOAAGPATI15), EC 2.3.1.51
   1-isopentadecanoyl-sn-glycerol 3-phosphate (13-methyl-tetradecanoyl, iso-C15) + fa3coa,Iso-C15:0 CoA Isopentadecanoyl-CoA → Coenzyme A + proton + 1,2-diisopentadecanoyl-sn-glycerol 3-phosphate (13-methyl-tetradecanoyl, iso-C15)  (cytosol)
   Genes: OI9_RS15815

77. isopentadecanoyl-phosphatidate cytidylyltransferase (DASYNI15), EC 2.7.7.41
   CTP + proton + 1,2-diisopentadecanoyl-sn-glycerol 3-phosphate (13-methyl-tetradecanoyl, iso-C15) → CDP-1,2-diisopentadecanoylglycerol (13-methyl-tetradecanoyl, iso-C15) + Diphosphate  (cytosol)
   Genes: OI9_RS10445

78. isopentadecanoyl-CDPdiacylglycerolsn-glycerol-3-phosphate 3-phosphatidyltransferase (PGSAI15), EC 2.7.8.5
   CDP-1,2-diisopentadecanoylglycerol (13-methyl-tetradecanoyl, iso-C15) + Glycerol 3-phosphate → CMP + proton + Phosphatidylglycerophosphate (13-methyltetradecanoyl, iso-C15)  (cytosol)
   Genes: OI9_RS16555 or OI9_RS17210

79. isohexadecanoyl-glycerol-3-phosphate O-acyltransferase (G3PATI16), EC 2.3.1.15
   Glycerol 3-phosphate + proton + fa6coa,Iso-C16:0 CoA Isohexadecanoyl-CoA → 1-isohexadecanoyl-sn-glycerol 3-phosphate (14-methyl-pentadecanoyl, iso-C16) + Coenzyme A  (cytosol)
   Genes: OI9_RS07965 and OI9_RS14060

80. isohexadecanoyl-1-acylglycerol-3-phosphate O-acyltransferase (ACOAAGPATI16), EC 2.3.1.51
   1-isohexadecanoyl-sn-glycerol 3-phosphate (14-methyl-pentadecanoyl, iso-C16) + fa6coa,Iso-C16:0 CoA Isohexadecanoyl-CoA → Coenzyme A + proton + 1,2-diisohexadecanoyl-sn-glycerol 3-phosphate (14-methyl-pentadecanoyl, iso-C16)  (cytosol)
   Genes: OI9_RS15815

81. isohexadecanoyl-phosphatidate cytidylyltransferase (DASYNI16), EC 2.7.7.41
   CTP + proton + 1,2-diisohexadecanoyl-sn-glycerol 3-phosphate (14-methyl-pentadecanoyl, iso-C16) → CDP-1,2-diisohexadecanoylglycerol (14-methyl-pentadecanoyl, iso-C16) + Diphosphate  (cytosol)
   Genes: OI9_RS10445

82. isohexadecanoyl-CDPdiacylglycerolsn-glycerol-3-phosphate 3-phosphatidyltransferase (PGSAI16), EC 2.7.8.5
   CDP-1,2-diisohexadecanoylglycerol (14-methyl-pentadecanoyl, iso-C16) + Glycerol 3-phosphate → CMP + proton + Phosphatidylglycerophosphate (14-methylpentadecanoyl, iso-C16)  (cytosol)
   Genes: OI9_RS17210 or OI9_RS16555

83. isoheptadecanoyl-glycerol-3-phosphate O-acyltransferase (G3PATI17), EC 2.3.1.15
   Glycerol 3-phosphate + fa11coa, Iso-C17:0 CoA Isoheptadecanoyl-CoA → 1-isoheptadecanoyl-sn-glycerol 3-phosphate (15-methyl-hexadecanoyl, iso-C17) + Coenzyme A  (cytosol)
   Genes: OI9_RS14060 and OI9_RS07965

84. isoheptadecanoyl-1-acylglycerol-3-phosphate O-acyltransferase (ACOAAGPATI17), EC 2.3.1.51
   1-isoheptadecanoyl-sn-glycerol 3-phosphate (15-methyl-hexadecanoyl, iso-C17) + fa11coa, Iso-C17:0 CoA Isoheptadecanoyl-CoA → Coenzyme A + 1,2-diisoheptadecanoyl-sn-glycerol 3-phosphate (15-methyl-hexadecanoyl, iso-C17)  (cytosol)
   Genes: OI9_RS15815

85. isoheptadecanoyl-phosphatidate cytidylyltransferase (DASYNI17), EC 2.7.7.41
   CTP + proton + 1,2-diisoheptadecanoyl-sn-glycerol 3-phosphate (15-methyl-hexadecanoyl, iso-C17) → CDP-1,2-diisoheptadecanoylglycerol (15-methyl-hexadecanoyl, iso-C17) + Diphosphate  (cytosol)
   Genes: OI9_RS10445

86. isoheptadecanoyl-CDPdiacylglycerolsn-glycerol-3-phosphate 3-phosphatidyltransferase (PGSAI17), EC 2.7.8.5
   CDP-1,2-diisoheptadecanoylglycerol (15-methyl-hexadecanoyl, iso-C17) + Glycerol 3-phosphate → CMP + proton + Phosphatidylglycerophosphate (15-methyl-hexadecanoyl, iso-C17)  (cytosol)
   Genes: OI9_RS17210 or OI9_RS16555

87. isoheptadecanoyl-Phosphatidylglycerophosphate phosphohydrolase (PGPPI17), EC 3.1.3.27
   Water + Phosphatidylglycerophosphate (15-methyl-hexadecanoyl, iso-C17) → Phosphatidylglycerol (15-methyl-hexadecanoyl, iso-C17) + hydrogenphosphate  (cytosol)

88. isoheptadecanoyl-CDPdiacylglycerol-serine O-phosphatidyltransferase (PSSAI17), EC 2.7.8.8
   CDP-1,2-diisoheptadecanoylglycerol (15-methyl-hexadecanoyl, iso-C17) + L-serine → CMP + proton + Phosphatidylserine (15-methyl-hexadecanoyl, iso-C17)  (cytosol)

89. isoheptadecanoyl-phosphatidylserine decarboxylase (PSDI17), EC 4.1.1.65
   proton + Phosphatidylserine (15-methyl-hexadecanoyl, iso-C17) → Carbon dioxide + Phosphatidylethanolamine (15-methyl-hexadecanoyl, iso-C17)  (cytosol)

90. isoheptadecanoyl-phosphatidic acid phosphatase (PAI17P), EC 3.1.3.4
   Water + 1,2-diisoheptadecanoyl-sn-glycerol 3-phosphate (15-methyl-hexadecanoyl, iso-C17) → 1,2-Diisoheptadecanoyl-sn-glycerol + hydrogenphosphate  (cytosol)

91. isoheptadecanoyl-Diacylglycerol kinase (IHDGK), EC 2.7.1.107
   1,2-Diisoheptadecanoyl-sn-glycerol + ATP → ADP + proton + 1,2-diisoheptadecanoyl-sn-glycerol 3-phosphate (15-methyl-hexadecanoyl, iso-C17)  (cytosol)
   Genes: OI9_RS11505

92. glycerol-3-phosphate cytidylyltransferase (G3PCT), EC 2.7.7.39
   CTP + Glycerol 3-phosphate + proton → CDPglycerol + Diphosphate  (cytosol)

93. Glycerol-3-Phosphate Dehydrogenase (NAD) (G3PD1), EC 1.1.1.94
   Glycerol 3-phosphate + Nicotinamide adenine dinucleotide ⇌ Dihydroxyacetone phosphate + proton + Nicotinamide adenine dinucleotide - reduced  (cytosol)
   Genes: OI9_RS18770 or OI9_RS11655

94. glycerol-3-phosphate dehydrogenase (NADP) (G3PD2), EC 1.1.1.94
   Glycerol 3-phosphate + Nicotinamide adenine dinucleotide phosphate → Dihydroxyacetone phosphate + proton + Nicotinamide adenine dinucleotide phosphate - reduced  (cytosol)
   Genes: OI9_RS11655 or OI9_RS18770

95. glycerol 3 phosphate oxidase (G3PO), EC 1.1.3.21
   Glycerol 3-phosphate + O2 → Dihydroxyacetone phosphate + Hydrogen peroxide  (cytosol)
   Genes: OI9_RS17225

96. Phosphatidylserine syntase (n-C18:0) (PSSA180), EC 2.7.8.8
   CDP-1,2-dioctadecanoylglycerol + L-serine → CMP + proton + phosphatidylserine (dioctadecanoyl, n-C18:0)  (cytosol)

97. Phosphatidylserine decarboxylase (n-C18:0) (PSD180), EC 4.1.1.65
   proton + phosphatidylserine (dioctadecanoyl, n-C18:0) → Carbon dioxide + phosphatidylethanolamine (dioctadecanoyl, n-C18:0)  (cytosol)

98. apolipoprotein N acyl transferase (APAT), EC 2.3.1.-
   Acetyl-CoA + Water + 2,3,4,5-Tetrahydrodipicolinate ⇌ N Acetyl L 2 amino 6 oxopimelate + Coenzyme A  (cytosol)
   Genes: 1138898.3.1462.peg

99. diacylglycerol kinase (n-C12:0) (DAGK120), EC 2.7.1.107
   1,2-Diacyl-sn-glycerol (didodecanoyl, n-C12:0) + ATP → ADP + proton + 1,2-didodecanoyl-sn-glycerol 3-phosphate  (cytosol)
   Genes: OI9_RS11505

100. diacylglycerol kinase (n-C14:0) (DAGK140), EC 2.7.1.107
   1,2-Diacyl-sn-glycerol (ditetradecanoyl, n-C14:0) + ATP → ADP + proton + 1,2-ditetradecanoyl-sn-glycerol 3-phosphate  (cytosol)
   Genes: OI9_RS11505

101. diacylglycerol kinase (n-C14:1) (DAGK141), EC 2.7.1.107
   1,2-Diacyl-sn-glycerol (ditetradec-7-enoyl, n-C14:1) + ATP → ADP + proton + 1,2-ditetradec-7-enoyl-sn-glycerol 3-phosphate  (cytosol)
   Genes: OI9_RS11505

102. diacylglycerol kinase (n-C16:0) (DAGK160), EC 2.7.1.107
   1,2-Diacyl-sn-glycerol (dihexadecanoyl, n-C16:0) + ATP → ADP + proton + 1,2-dihexadecanoyl-sn-glycerol 3-phosphate  (cytosol)
   Genes: OI9_RS11505

103. diacylglycerol kinase (n-C16:1) (DAGK161), EC 2.7.1.107
   1,2-Diacyl-sn-glycerol (dihexadec-9-enoyl, n-C16:1) + ATP → ADP + proton + 1,2-dihexadec-9-enoyl-sn-glycerol 3-phosphate  (cytosol)
   Genes: OI9_RS11505

104. diacylglycerol kinase (n-C18:0) (DAGK180), EC 2.7.1.107
   1,2-Diacyl-sn-glycerol (dioctadecanoyl, n-C18:0) + ATP → ADP + proton + 1,2-dioctadecanoyl-sn-glycerol 3-phosphate  (cytosol)
   Genes: OI9_RS11505

105. diacylglycerol kinase (n-C18:1) (DAGK181), EC 2.7.1.107
   1,2-Diacyl-sn-glycerol (dioctadec-11-enoyl, n-C18:1) + ATP → ADP + proton + 1,2-dioctadec-11-enoyl-sn-glycerol 3-phosphate  (cytosol)
   Genes: OI9_RS11505

106. Glycerophosphodiester Phosphodiesterase (Glycerophosphocholine) (GPDDA1), EC 3.1.4.2, 3.1.4.46
   sn-Glycero-3-phosphocholine + Water → Choline + Glycerol 3-phosphate + proton  (cytosol)
   Genes: OI9_RS10935 or OI9_RS07180

107. Glycerophosphodiester phosphodiesterase (Glycerophosphoethanolamine) (GPDDA2), EC 3.1.4.46
   sn-Glycero-3-phosphoethanolamine + Water → Ethanolamine + Glycerol 3-phosphate + proton  (cytosol)
   Genes: OI9_RS10935 or OI9_RS07180

108. Glycerophosphodiester phosphodiesterase (Glycerophosphoglycerol) (GPDDA4), EC 3.1.4.46
   Glycerophosphoglycerol + Water → Glycerol 3-phosphate + Glycerol + proton  (cytosol)
   Genes: OI9_RS10935 or OI9_RS07180

109. anteisopentadecanoyl-Diacylglycerol kinase (IAPDGK), EC 2.7.1.107
   1,2-Dianteisopentadecanoyl-sn-glycerol + ATP → ADP + proton + 1,2-dianteisopentadecanoyl-sn-glycerol 3-phosphate (12-methyl-tetradecanoyl, anteiso-C15)  (cytosol)
   Genes: OI9_RS11505

110. isohexadecanoyl-Diacylglycerol kinase (IHXDGK), EC 2.7.1.107
   1,2-Diisohexadecanoyl-sn-glycerol + ATP → ADP + proton + 1,2-diisohexadecanoyl-sn-glycerol 3-phosphate (14-methyl-pentadecanoyl, iso-C16)  (cytosol)
   Genes: OI9_RS11505

111. isopentadecanoyl-Diacylglycerol kinase (IPDGK), EC 2.7.1.107
   1,2-Diisopentadecanoyl-sn-glycerol + ATP → ADP + proton + 1,2-diisopentadecanoyl-sn-glycerol 3-phosphate (13-methyl-tetradecanoyl, iso-C15)  (cytosol)
   Genes: OI9_RS11505

112. isotetradecanoyl-Diacylglycerol kinase (ITDGK), EC 2.7.1.107
   1,2-Diisotetradecanoyl-sn-glycerol + ATP → ADP + proton + 1,2-diisotetradecanoyl-sn-glycerol 3-phosphate (12-methyl-tridecanoyl, iso-C14)  (cytosol)
   Genes: OI9_RS11505

Genes: OI9_RS06305, OI9_RS15815, 1138898.3.1462.peg, OI9_RS11730, OI9_RS07615, OI9_RS11505, OI9_RS10445, OI9_RS07965, OI9_RS14060, OI9_RS18770, OI9_RS11655, OI9_RS17225, OI9_RS09660, OI9_RS18615, OI9_RS17230, OI9_RS10935, OI9_RS07180, OI9_RS17210, OI9_RS16555